# Cardiolipin Biosynthesis CL(a-13:0/a-17:0/i-17:0/18:0) (SMP0594676)

Organism: Rattus norvegicus
Category: Metabolite Pathway / Metabolic
Propagated by homology from SMP0366391

## Summary
Cardiolipin (CL) is an important component of the inner mitochondrial membrane where it constitutes about 20% of the total lipid composition. It is essential for the optimal function of numerous enzymes that are involved in mitochondrial energy metabolism (Wikipedia). Cardiolipin biosynthesis occurs mainly in the mitochondria, but there also exists an alternative synthesis route for CDP-diacylglycerol that takes place in the endoplasmic reticulum. This second route may supplement this pathway. All membrane-localized enzymes are coloured dark green in the image. First, dihydroxyacetone phosphate (or glycerone phosphate) from glycolysis is used by the cytosolic enzyme glycerol-3-phosphate dehydrogenase [NAD(+)] to synthesize sn-glycerol 3-phosphate. Second, the mitochondrial outer membrane enzyme glycerol-3-phosphate acyltransferase esterifies an acyl-group to the sn-1 position of sn-glycerol 3-phosphate to form 1-acyl-sn-glycerol 3-phosphate (lysophosphatidic acid or LPA). Third, the enzyme 1-acyl-sn-glycerol-3-phosphate acyltransferase converts LPA into phosphatidic acid (PA or 1,2-diacyl-sn-glycerol 3-phosphate) by esterifying an acyl-group to the sn-2 position of the glycerol backbone. PA is then transferred to the inner mitochondrial membrane to continue cardiolipin synthesis. Fourth, magnesium-dependent phosphatidate cytidylyltransferase catalyzes the conversion of PA into CDP-diacylglycerol. Fifth, CDP-diacylglycerol--glycerol-3-phosphate 3-phosphatidyltransferase synthesizes phosphatidylglycerophosphate (PGP). Sixth, phosphatidylglycerophosphatase and protein-tyrosine phosphatase dephosphorylates PGP to form phosphatidylglycerol (PG). Last, cardiolipin synthase catalyzes the synthesis of cardiolipin by transferring a phosphatidyl group from a second CDP-diacylglycerol to PG. It requires a divalent metal cation cofactor.

## References
PMID 15057822, PMID 22673903, PMID 15489334, PMID 15632090